2016_02_25_model (marichards/methanococcus): Tryptophan Synthesis
Organism: an organism or community that the file does not name
8 reactions and 7 genes.

1. Chorismate pyruvate-lyase (amino-accepting), EC 4.1.3.27
   NH3 + Chorismate → H+ + H2O + Pyruvate + Anthranilate  (cytosol)
   Genes: mmp1006 and mmp1005

2. N-(5-Phospho-D-ribosyl)anthranilate:pyrophosphate, EC 2.4.2.18
   PRPP + Anthranilate → PPi + N-5-phosphoribosyl-anthranilate  (cytosol)
   Genes: mmp1007

3. N-(5-Phospho-beta-D-ribosyl)anthranilate ketol-isomerase, EC 5.3.1.24
   N-5-phosphoribosyl-anthranilate ⇌ 1-(2-carboxyphenylamino)-1-deoxyribulose 5-phosphate  (cytosol)
   Genes: mmp1004

4. 1-(2-Carboxyphenylamino)-1-deoxy-D-ribulose-5-phosphate, EC 4.1.1.48
   H+ + 1-(2-carboxyphenylamino)-1-deoxyribulose 5-phosphate → CO2 + H2O + Indoleglycerol phosphate  (cytosol)
   Genes: mmp1008

5. (1S,2R)-1-C-(indol-3-yl)glycerol 3-phosphate, EC 4.1.2.8, 4.2.1.20
   Indoleglycerol phosphate ⇌ Glyceraldehyde3-phosphate + indol  (cytosol)
   Genes: mmp1002 and mmp1003

6. L-Serine hydro-lyase (adding indoleglycerol-phosphate), EC 4.2.1.20
   L-Serine + indol → H2O + L-Tryptophan  (cytosol)
   Genes: mmp1002 and mmp1003

7. L-Serine hydro-lyase (adding indoleglycerol-phosphate), EC 4.2.1.20
   L-Serine + Indoleglycerol phosphate → H2O + Glyceraldehyde3-phosphate + L-Tryptophan  (cytosol)
   Genes: mmp1002 and mmp1003

8. Chorismate pyruvate-lyase (amino-accepting), EC 4.1.3.27
   L-Glutamine + Chorismate → H+ + L-Glutamate + Pyruvate + Anthranilate  (cytosol)
   Genes: mmp1006 and mmp1005